One subsystem of CreolePotato (oquinterol/GEMs-Phureja-Creole), a genome-scale metabolic model of an organism or community that the file does not name: 11 reactions and 29 genes.
The model file names no subsystems; reactions are grouped by the subsystem or pathway that their identifiers have in BiGG, VMH, KEGG or MetaCyc, so a group may be only a fragment of its pathway.

reaction | equation | compartment | EC | gene rule | PMID
ATP:thiamin pyrophosphotransferase | ATP + Thiamin <-> AMP + TPP + H+ | cytosol | 2.7.6.2 | g103685.t1 or g124941.t1 or g140072.t1 or TPK1 or g172426.t1 or g177764.t1 or g182153.t1 or g182825.t1 or g184897.t1 or g21095.t1 or g23617.t1 or g23636.t1 or g40531.t1 or TPK1 or g87010.t1 or g9144.t1 or g94160.t1 | -
ATP:thiamin pyrophosphotransferase | ATP + TPP <-> ADP + Thiamin triphosphate | cytosol | 2.7.4.15, 2.7.6.2 | g103685.t1 or g124941.t1 or g140072.t1 or TPK1 or g172426.t1 or g177764.t1 or g182153.t1 or g182825.t1 or g184897.t1 or g21095.t1 or g23617.t1 or g23636.t1 or g40531.t1 or TPK1 or g87010.t1 or g9144.t1 or g94160.t1 | -
Thiamin-triphosphate phosphohydrolase | H2O + Thiamin triphosphate <-> Phosphate + TPP + H+ | cytosol | 3.6.1.28 | - | -
thiamin phosphatase, extracellular | Phosphate + Thiamin + H+ <-> H2O + Thiamine phosphate | cytosol | 3.1.3.-, 3.1.3.100, 3.1.3.2 | g101276.t1 or g44686.t1 or g48620.t1 or g48621.t1 or g71796.t1 or g74867.t1 | -
thiamin phosphatase, extracellular | Phosphate + Thiamin + H+ <-> H2O + Thiamine phosphate | d0 | 3.1.3.-, 3.1.3.100, 3.1.3.2 | g101276.t1 or g44686.t1 or g48620.t1 or g48621.t1 or g71796.t1 or g74867.t1 | -
2-Methyl-4-amino-5-hydroxymethylpyrimidine-diphosphate:4-methyl-5- | 4-Methyl-5--2-phosphoethyl-thiazole + 4-Amino-2-methyl-5-diphosphomethylpyrimidine + H+ <-> PPi + Thiamine phosphate | d0 | 2.5.1.3 | g23549.t1 | -
ATP:4-amino-5-hydroxymethyl-2-methylpyrimidine 5-phosphotransferase | ATP + Toxopyrimidine <-> ADP + H+ + 4-Amino-5-phosphomethyl-2-methylpyrimidine | d0 | 2.7.1.49 | g23549.t1 | -
ATP:4-amino-2-methyl-5-phosphomethylpyrimidine phosphotransferase | 2 ATP + 2 H+ + 2 4-Amino-5-phosphomethyl-2-methylpyrimidine <-> 2 ADP + 2 4-Amino-2-methyl-5-diphosphomethylpyrimidine | d0 | 2.7.4.7 | g23549.t1 | -
5-amino-1-(5-phospho-D-ribosyl)imidazole formate-lyase (decarboxylating, 4-amino-2-methyl-5-phosphomethylpyrimidine-forming) | 2 S-Adenosyl-L-methionine + 2 AIR <-> 2 Formate + 2 L-Methionine + 4 H+ + 2 CO + 2 4-Amino-5-phosphomethyl-2-methylpyrimidine + 2 5'-Deoxyadenosine | d0 | 4.1.99.17 | g87609.t1 | -
ATP:4-methyl-5-(2-hydroxyethyl)-thiazole 2-phosphotransferase | ATP + 4-Methyl-5--2-hydroxyethyl-thiazole <-> ADP + H+ + 4-Methyl-5--2-phosphoethyl-thiazole | cytosol | 2.7.1.50 | THIM | -
1-Deoxy-D-xylulose-5-phosphate pyruvate-lyase (carboxylating) | Pyruvate + H+ + Glyceraldehyde3-phosphate <-> CO2 + 1-deoxy-D-xylulose5-phosphate | d0 | 2.2.1.7 | DXPS3 or DXPS3 or g175241.t1 or g176037.t1 or CLA1 | -

Genes: g103685.t1, g124941.t1, g140072.t1, TPK1, g172426.t1, g177764.t1, g182153.t1, g182825.t1, g184897.t1, g21095.t1, g23617.t1, g23636.t1, g40531.t1, g87010.t1, g9144.t1, g94160.t1, g101276.t1, g44686.t1, g48620.t1, g48621.t1, g71796.t1, g74867.t1, g23549.t1, THIM, DXPS3, g175241.t1, g176037.t1, CLA1, g87609.t1

Subsystem: Thiamine metabolism